Reactions with no subsystem in Secundilactobacillus paracollinoides (part 3 of 3)
Subsystem of Lactobacillus paracollinoides strain TMW 1.1979 (Tjmoutinho/Lactobacillus), a genome-scale metabolic model of Secundilactobacillus paracollinoides. It holds 365 reactions and 237 genes.

reaction | equation | compartment | EC | gene rule | PMID
3-Phospho-D-erythronate hydro-lyase | 3-Phospho-D-erythronate <=> H2O + Phosphoenol-4-deoxy-3-tetrulosonate | cytosol | 4.2.1.11 | 240427_._19_._peg_._431 | -
1-hexadecanoyl-sn-glycerol 3-phosphate O-acyltransferase (n-C16:0) | H+ + Palmitoyl-ACP + 1-hexadecanoyl-sn-glycerol 3-phosphate => ACP + 1,2-dihexadecanoyl-sn-glycerol 3-phosphate | cytosol | 2.3.1.51 | 240427_._19_._peg_._2568 | -
Lysophospholipase L1 (2-acylglycerophosphotidate, n-C14:1) (periplasm) | H2O + 1-tetradec-7-enoyl-sn-glycerol 3-phosphate => 2 H+ + Glycerol-3-phosphate + tetradecenoate | cytosol | 3.1.1.5 | 240427_._19_._peg_._2470 or 240427_._19_._peg_._649 | -
N-Methylhexanamide amidohydrolase | H2O + N-Methylhexanamide <=> Methanamine + Hexanoate | cytosol | 3.5.1.39 | 240427_._19_._peg_._2194 | -
alpha-D-Hexose 1-phosphate 1,6-phosphomutase | alpha-D-Hexose 1-phosphate <=> alpha-D-Hexose 6-phosphate | cytosol | 5.4.2.2 | 240427_._19_._peg_._1672 or 240427_._19_._peg_._2812 | -
aldehyde dehydrogenase (aminoacetaldehyde, NAD) | H2O + NAD + Aminoacetaldehyde => NADH + Glycine + 2 H+ | cytosol | - | 240427_._19_._peg_._843 or 240427_._19_._peg_._844 | -
Acetyl-CoA:maltose O-acetyltransferase | Acetyl-CoA + Maltose => CoA + Acetyl-maltose | cytosol | 2.3.1.79 | 240427_._19_._peg_._1664 or 240427_._19_._peg_._2636 | -
aminopeptidase | H2O + Ala-Leu => L-Alanine + L-Leucine | cytosol | 3.4.13.18 | 240427_._19_._peg_._1676 or 240427_._19_._peg_._2697 | -
isotetradecanoyl-lipoteichoic acid synthesis (n=24), linked, unsubstituted | 24 CDPglycerol + Diglucosyl-1,2 diisotetradecanoylglycerol <=> 24 CMP + 24 H+ + Isotetradecanoyllipoteichoic acid (n=24), linked, unsubstituted | cytosol | 2.7.8.12 | 240427_._19_._peg_._2404 | -
isotetradecanoyl-lipoteichoic acid synthesis (n=24), unlinked, D-alanine substituted | 24 ATP + 24 D-Alanine + Isotetradecanoyllipoteichoic acid (n=24), linked, unsubstituted => 24 PPi + 24 AMP + 48 H+ + Isotetradecanoyllipoteichoic acid (n=24), linked, D-alanine substituted | cytosol | - | 240427_._19_._peg_._242 or 240427_._19_._peg_._357 | -
3-Hydroxy-L-glutamate 1-carboxy-lyase | H+ + 3-Hydroxy-L-glutamate <=> CO2 + GABOB | cytosol | 4.1.1.16 | 240427_._19_._peg_._2546 | -
Secondary_alcohol:NAD+ oxidoreductase | NAD + Secondary alcohol <=> NADH + H+ + Ketone | cytosol | 1.1.1.1 | 240427_._19_._peg_._1039 or 240427_._19_._peg_._1050 or 240427_._19_._peg_._1461 or 240427_._19_._peg_._2103 or 240427_._19_._peg_._2458 or 240427_._19_._peg_._2524 or 240427_._19_._peg_._2747 or 240427_._19_._peg_._747 | -
FACOAL170(anteiso) | ATP + CoA + fa12 => PPi + AMP + fa12coa | cytosol | 6.2.1.3 | 240427_._19_._peg_._1945 | -
Protein biosynthesis | => Protein biosynthesis | cytosol | - | (240427_._19_._peg_._2730 or 240427_._19_._peg_._545) and (240427_._19_._peg_._2750 or 240427_._19_._peg_._547) and 240427_._19_._peg_._107 and 240427_._19_._peg_._1205 and 240427_._19_._peg_._131 and 240427_._19_._peg_._138 and 240427_._19_._peg_._143 and 240427_._19_._peg_._1883 and 240427_._19_._peg_._1892 and 240427_._19_._peg_._1893 and 240427_._19_._peg_._1895 and 240427_._19_._peg_._1896 and 240427_._19_._peg_._1897 and 240427_._19_._peg_._1898 and 240427_._19_._peg_._1899 and 240427_._19_._peg_._1900 and 240427_._19_._peg_._1901 and 240427_._19_._peg_._1902 and 240427_._19_._peg_._1903 and 240427_._19_._peg_._1904 and 240427_._19_._peg_._1905 and 240427_._19_._peg_._1906 and 240427_._19_._peg_._1907 and 240427_._19_._peg_._1908 and 240427_._19_._peg_._1909 and 240427_._19_._peg_._1910 and 240427_._19_._peg_._1911 and 240427_._19_._peg_._1912 and 240427_._19_._peg_._1913 and 240427_._19_._peg_._1914 and 240427_._19_._peg_._1918 and 240427_._19_._peg_._1919 and 240427_._19_._peg_._1920 and 240427_._19_._peg_._1922 and 240427_._19_._peg_._1927 and 240427_._19_._peg_._1928 and 240427_._19_._peg_._1966 and 240427_._19_._peg_._1967 and 240427_._19_._peg_._1975 and 240427_._19_._peg_._1976 and 240427_._19_._peg_._2168 and 240427_._19_._peg_._2175 and 240427_._19_._peg_._2239 and 240427_._19_._peg_._2297 and 240427_._19_._peg_._2298 and 240427_._19_._peg_._2345 and 240427_._19_._peg_._2398 and 240427_._19_._peg_._2399 and 240427_._19_._peg_._2407 and 240427_._19_._peg_._2473 and 240427_._19_._peg_._2474 and 240427_._19_._peg_._2638 and 240427_._19_._peg_._2654 and 240427_._19_._peg_._2659 and 240427_._19_._peg_._2673 and 240427_._19_._peg_._2681 and 240427_._19_._peg_._2698 and 240427_._19_._peg_._2700 and 240427_._19_._peg_._2737 and 240427_._19_._peg_._2738 and 240427_._19_._peg_._2760 and 240427_._19_._peg_._2761 and 240427_._19_._peg_._2763 and 240427_._19_._peg_._2790 and 240427_._19_._peg_._2835 and 240427_._19_._peg_._2885 and 240427_._19_._peg_._2936 and 240427_._19_._peg_._2937 and 240427_._19_._peg_._2938 and 240427_._19_._peg_._81 and 240427_._19_._peg_._87 and 240427_._19_._peg_._969 and 240427_._19_._peg_._973 and 240427_._19_._peg_._975 | -
aldehyde dehydrogenase (glyoxylate, NAD) | H2O + NAD + Glyoxalate <=> NADH + 2 H+ + Oxalate | cytosol | - | 240427_._19_._peg_._843 or 240427_._19_._peg_._844 | -
1-tetradec-7-enoyl-sn-glycerol 3-phosphate O-acyltransferase (n-C14:1) | H+ + Tetradecenoyl-ACP + 1-tetradec-7-enoyl-sn-glycerol 3-phosphate => ACP + 1,2-ditetradec-7-enoyl-sn-glycerol 3-phosphate | cytosol | 2.3.1.51 | 240427_._19_._peg_._2568 | -
Lysophospholipase L2 (2-acylglycerophosphoglycerol, n-C14:1) | H2O + 2-Acyl-sn-glycero-3-phosphoglycerol tetradec-7-enoyl => H+ + Glycerophosphoglycerol + tetradecenoate | cytosol | 3.1.1.5 | 240427_._19_._peg_._2470 or 240427_._19_._peg_._649 | -
Maltodextrin glucosidase (dextrin) | 5 H2O + Dextrin => 6 D-Glucose | cytosol | - | 240427_._19_._peg_._514 or 240427_._19_._peg_._515 | -
UDPglucosamine 4-epimerase | UDP-glucosamine <=> UDP-galactosamine | cytosol | 5.1.3.16 | 240427_._19_._peg_._1689 | -
O-Acylcarnitine acylhydrolase | H2O + O-Acylcarnitine <=> Carboxylic acid + H+ + Carnitine | cytosol | 3.1.1.28 | 240427_._19_._peg_._1721 | -
rxn07056 | H2O + Amide <=> NH3 + Carboxylic acid | cytosol | 3.5.1.1, 3.5.1.12, 3.5.1.19 | 240427_._19_._peg_._521 or 240427_._19_._peg_._630 | -
1-octadec-7-enoyl-sn-glycerol 3-phosphate O-acyltransferase (n-C18:1) | H+ + Octadecenoyl-ACP + 1-octadec-11-enoyl-sn-glycerol 3-phosphate => ACP + 1,2-dioctadec-11-enoyl-sn-glycerol 3-phosphate | cytosol | 2.3.1.51 | 240427_._19_._peg_._2568 | -
ATP:erythritol 4-phosphotransferase | ATP + Phycite <=> ADP + D-Erythritol 4-phosphate | cytosol | 2.7.1.27 | 240427_._19_._peg_._2649 or 240427_._19_._peg_._469 | -
3-Oxooctodecanoyl-ACP:malonyl-[acyl-carrier-protein] C-acyltransferase (decarboxylating) | hexadecanoyl-acp + Malonyl-acyl-carrierprotein- => CO2 + ACP + 3-Oxooctodecanoyl-ACP | cytosol | 2.3.1.0 | 240427_._19_._peg_._2706 and 240427_._19_._peg_._2711 | -
3-Hydroxyoctodecanoyl-ACP:NADP+ oxidoreductase | NADPH + H+ + 3-Oxooctodecanoyl-ACP <=> NADP + 3-Hydroxyoctodecanoyl-ACP | cytosol | 1.1.1.0 | 240427_._19_._peg_._2430 | -
rxn04132 | H2O + 5-Hydroxyisourate => CO2 + H+ + (R)-Allantoin | cytosol | - | - | -
L-Lactate dehydrogenase (menaquinone) | L-Lactate + Menaquinone 8 => Pyruvate + Menaquinol 8 | cytosol | 1.1.2.3 | 240427_._19_._peg_._1221 or 240427_._19_._peg_._410 or 240427_._19_._peg_._94 | -
ATP:viomycin O-phosphotransferase | ATP + Viomycin <=> ADP + H+ + O-Phosphoviomycin | cytosol | 2.7.1.103 | 240427_._19_._peg_._2412 | -
trehalose 6-phosphate:phosphate b-D-glucosyltransferase | Phosphate + Trehalose 6-phosphate <=> D-glucose-6-phosphate + beta-D-Glucose 1-phosphate | cytosol | 2.4.1.216 | 240427_._19_._peg_._2811 | -
anteisopentadecanoyl-lipoteichoic acid synthesis (n=24), linked, unsubstituted | 24 CDPglycerol + Diglucosyl-1,2 dianteisopentadecanoylglycerol <=> 24 CMP + 24 H+ + Anteisopentadecanoyllipoteichoic acid (n=24), linked, unsubstituted | cytosol | 2.7.8.12 | 240427_._19_._peg_._2404 | -
anteisopentadecanoyl-lipoteichoic acid synthesis (n=24), unlinked, D-alanine substituted | 24 ATP + 24 D-Alanine + Anteisopentadecanoyllipoteichoic acid (n=24), linked, unsubstituted => 24 PPi + 24 AMP + 47 H+ + Anteisopentadecanoyllipoteichoic acid (n=24), linked, D-alanine substituted | cytosol | - | 240427_._19_._peg_._242 or 240427_._19_._peg_._357 | -
Lysophospholipase L2 (2-acylglycerophosphoethanolamine, n-C14:1) | H2O + 2-Acyl-sn-glycero-3-phosphoethanolamine tetradec-7-enoyl => H+ + Glycerophosphoethanolamine + tetradecenoate | cytosol | 3.1.1.5 | 240427_._19_._peg_._2470 or 240427_._19_._peg_._649 | -
ATP:protein-L-histidine N(pi)-phosphotransferase | ATP + Protein histidine <=> ADP + H+ + Protein N-pros-phosphohistidine | cytosol | 2.7.13.1 | 240427_._19_._peg_._1382 or 240427_._19_._peg_._1532 or 240427_._19_._peg_._1596 or 240427_._19_._peg_._2854 | -
L-Serine hydro-lyase (adding homocysteine) | L-Serine + Selenohomocysteine <=> H2O + Selenocystathionine | cytosol | 4.2.1.22 | 240427_._19_._peg_._1287 | -
FACOAL140(ISO) | ATP + CoA + fa1 => PPi + AMP + fa1coa | cytosol | 6.2.1.3 | 240427_._19_._peg_._1945 | -
1-octadecanoyl-sn-glycerol 3-phosphate O-acyltransferase (n-C18:0) | 2 H+ + Octadecanoyl-ACP + 1-octadecanoyl-sn-glycerol 3-phosphate => ACP + 1,2-dioctadecanoyl-sn-glycerol 3-phosphate | cytosol | 2.3.1.51 | 240427_._19_._peg_._2568 | -
1-hexadec-7-enoyl-sn-glycerol 3-phosphate O-acyltransferase (n-C16:1) | H+ + Hexadecenoyl-ACP + 1-hexadec-9-enoyl-sn-glycerol 3-phosphate => ACP + 1,2-dihexadec-9-enoyl-sn-glycerol 3-phosphate | cytosol | 2.3.1.51 | 240427_._19_._peg_._2568 | -
CDP-diacylglycerol synthetase (n-C16:1) | CTP + 1,2-dihexadec-9-enoyl-sn-glycerol 3-phosphate <=> PPi + H+ + CDP-1,2-dihexadec-9-enoylglycerol | cytosol | 2.7.7.41 | 240427_._19_._peg_._2351 | -
diacylglycerol kinase (n-C16:1) | ATP + 1,2-Diacyl-sn-glycerol dihexadec-9-enoyl <=> ADP + 1,2-dihexadec-9-enoyl-sn-glycerol 3-phosphate | cytosol | 2.7.1.107 | 240427_._19_._peg_._2412 | -
rxn06750 | CMP-N-acetylneuraminate + GM2 <=> CMP + H+ + GD2 | cytosol | 2.4.99.8 | 240427_._19_._peg_._2690 | -
4-methyl-trans-pent-2-enoyl-ACP:NAD+ oxidoreductase (A-specific) | NADH + H+ + 4-methyl-trans-pent-2-enoyl-ACP => NAD + 4-methyl-pentanoyl-ACP | cytosol | 1.3.1.0 | 240427_._19_._peg_._166 | -
4-methyl-pentanoyl-ACP:malonyl-[acyl-carrier-protein] C-acyltransferase (decarboxylating) | Malonyl-acyl-carrierprotein- + 4-methyl-pentanoyl-ACP => CO2 + ACP + 6-methyl-3-oxo-heptanoyl-ACP | cytosol | 2.3.1.0 | 240427_._19_._peg_._2706 and 240427_._19_._peg_._2711 | -
6-methyl-3-oxo-heptanoyl-ACP:NADP+ oxidoreductase | NADPH + H+ + 6-methyl-3-oxo-heptanoyl-ACP <=> NADP + 6-methyl-3-hydroxy-heptanoyl-ACP | cytosol | 1.1.1.0 | 240427_._19_._peg_._2430 | -
12-methyl-trans-tridec-2-enoyl-ACP:NAD+ oxidoreductase (A-specific) | NADH + H+ + 12-methyl-trans-tridec-2-enoyl-ACP => NAD + 12-methyl-tridecanoyl-ACP | cytosol | 1.3.1.0 | 240427_._19_._peg_._166 | -
12-methyl-tridecanoyl-ACP:malonyl-[acyl-carrier-protein] C-acyltransferase (decarboxylating) | Malonyl-acyl-carrierprotein- + 12-methyl-tridecanoyl-ACP => CO2 + ACP + 14-methyl-3-oxo-pentadecanoyl-ACP | cytosol | 2.3.1.0 | 240427_._19_._peg_._2706 and 240427_._19_._peg_._2711 | -
14-methyl-3-oxo-pentadecanoyl-ACP:NADP+ oxidoreductase | NADPH + H+ + 14-methyl-3-oxo-pentadecanoyl-ACP <=> NADP + 14-methyl-3-hydroxy-pentadecanoyl-ACP | cytosol | 1.1.1.0 | 240427_._19_._peg_._2430 | -
[Protein]-L-serine epimerase | Protein serine <=> [Protein]-D-serine | cytosol | 5.1.1.16 | 240427_._19_._peg_._2877 or 240427_._19_._peg_._868 | -
ADP:D-ribose-5-phosphate adenylyltransferase | ADP + ribose-5-phosphate <=> Phosphate + ADPribose | cytosol | 2.7.7.35 | 240427_._19_._peg_._2910 | -
FACOAL170(ISO) | ATP + CoA + fa11 => PPi + AMP + fa11coa | cytosol | 6.2.1.3 | 240427_._19_._peg_._1945 | -
isopentadecanoyl-lipoteichoic acid synthesis (n=24), linked, unsubstituted | 24 CDPglycerol + Diglucosyl-1,2 diisopentadecanoylglycerol <=> 24 CMP + 24 H+ + Isopentadecanoyllipoteichoic acid (n=24), linked, unsubstituted | cytosol | 2.7.8.12 | 240427_._19_._peg_._2404 | -
isopentadecanoyl-lipoteichoic acid synthesis (n=24), unlinked, D-alanine substituted | 24 ATP + 24 D-Alanine + Isopentadecanoyllipoteichoic acid (n=24), linked, unsubstituted => 24 PPi + 24 AMP + 48 H+ + Isopentadecanoyllipoteichoic acid (n=24), linked, D-alanine substituted | cytosol | - | 240427_._19_._peg_._242 or 240427_._19_._peg_._357 | -
CMP-N-acetylneuraminate:alpha-N-acetylneuraminyl-2,3-beta-D-galactoside alpha-2,8-N-acetylneuraminyltransferase | CMP-N-acetylneuraminate + alpha-N-Acetylneuraminyl-2,3-beta-D-galactosyl-R <=> CMP + H+ + alpha-N-Acetylneuraminyl-2,8-alpha-N-acetylneuraminyl-2,3-beta-D- galactosyl-R | cytosol | 2.4.99.8 | 240427_._19_._peg_._2690 | -
Lysophospholipase L1 (2-acylglycerophosphoethanolamine, n-C18:0) (periplasm) | H2O + H+ + L-2-Lysophosphatidylethanolamine => Glycerophosphoethanolamine + ocdca | cytosol | 3.1.1.5 | 240427_._19_._peg_._2470 or 240427_._19_._peg_._649 | -
S-Methyl-3-phospho-1-thio-D-glycerate phosphohydrolase | H2O + S-Methyl-3-phospho-1-thio-D-glycerate <=> Phosphate + H+ + S-Methyl-1-thio-D-glycerate | cytosol | 3.1.3.14 | 240427_._19_._peg_._1137 or 240427_._19_._peg_._2122 | -
Lysolecithin 2,3-acylmutase | 3-Lysolecithin <=> 2-Lysolecithin | cytosol | 5.4.1.1 | 240427_._19_._peg_._2076 | -
FACOAL150(ISO) | ATP + CoA + fa3 => PPi + AMP + fa3coa | cytosol | 6.2.1.3 | 240427_._19_._peg_._1945 | -
3-Hydroxy-2-methylpropanoate:NAD+ oxidoreductase | NAD + 3-Hydroxyisobutyrate <=> NADH + H+ + 3-Oxo-2-methylpropanoate | cytosol | 1.1.1.31 | 240427_._19_._peg_._163 or 240427_._19_._peg_._201 or 240427_._19_._peg_._2987 or 240427_._19_._peg_._377 or 240427_._19_._peg_._960 | -
Dihydrolipoamide:NAD+ oxidoreductase | NAD + Dihydrolipoamide <=> NADH + H+ + Lipoamide | cytosol | 1.8.1.4 | 240427_._19_._peg_._2282 or 240427_._19_._peg_._816 | -
Lysophospholipase L2 (2-acylglycerophosphotidate, n-C14:1) | H2O + 2-tetradec-7-enoyl-sn-glycerol 3-phosphate => 2 H+ + Glycerol-3-phosphate + tetradecenoate | cytosol | 3.1.1.5 | 240427_._19_._peg_._2470 or 240427_._19_._peg_._649 | -
Biotin-amide amidohydrolase | H2O + Biotin amide <=> NH3 + BIOT | cytosol | 3.5.1.12 | 240427_._19_._peg_._521 | -
8-methyl-trans-non-2-enoyl-ACP:NAD+ oxidoreductase (A-specific) | NADH + H+ + 8-methyl-trans-non-2-enoyl-ACP => NAD + 8-methyl-nonanoyl-ACP | cytosol | 1.3.1.0 | 240427_._19_._peg_._166 | -
8-methyl-nonanoyl-ACP:malonyl-[acyl-carrier-protein] C-acyltransferase (decarboxylating) | Malonyl-acyl-carrierprotein- + 8-methyl-nonanoyl-ACP => CO2 + ACP + 10-methyl-3-oxo-undecanoyl-ACP | cytosol | 2.3.1.0 | 240427_._19_._peg_._2706 and 240427_._19_._peg_._2711 | -
10-methyl-3-oxo-undecanoyl-ACP:NADP+ oxidoreductase | NADPH + H+ + 10-methyl-3-oxo-undecanoyl-ACP <=> NADP + 10-methyl-3-hydroxy-undecanoyl-ACP | cytosol | 1.1.1.0 | 240427_._19_._peg_._2430 | -
myristoyl-lipoteichoic acid synthesis (n=24), linked, unsubstituted | 24 CDPglycerol + Diglucosyl-1,2 dimyristoylglycerol <=> 24 CMP + 24 H+ + Myristoyllipoteichoic acid (n=24), linked, unsubstituted | cytosol | 2.7.8.12 | 240427_._19_._peg_._2404 | -
myristoyl-lipoteichoic acid synthesis (n=24), unlinked, D-alanine substituted | 24 ATP + 24 D-Alanine + Myristoyllipoteichoic acid (n=24), linked, unsubstituted => 24 PPi + 24 AMP + 50 H+ + Myristoyllipoteichoic acid (n=24), linked, D-alanine substituted | cytosol | - | 240427_._19_._peg_._242 or 240427_._19_._peg_._357 | -
Undecaprenyl-diphospho-N-acetylmuramoyl-(N-acetylglucosamine)- | ATP + NH3 + Undecaprenyl-diphospho-N-acetylmuramoyl--N-acetylglucosamine-L-ala-D-glu-meso-2-6-diaminopimeloyl-D-ala-D-ala => ADP + Phosphate + H+ + Undecaprenyl-diphospho-N-acetylmuramoyl-(N-acetylglucosamine)-L-alanyl-D-glutaminyl-meso-2,6-diaminopimeloyl-D-alanyl-D-alanine | cytosol | 6.3.1.2 | 240427_._19_._peg_._2721 | -
CDP-glycerol:poly(glycerophosphate) glycerophosphotransferase | 45 CDPglycerol + N-Acetyl-beta-D-mannosaminyl-1,4-N-acetyl-D- glucosaminyldiphosphoundecaprenol <=> 45 CMP + 45 H+ + Prenol-45n teichoic acid | cytosol | 2.7.8.12 | 240427_._19_._peg_._2402 and 240427_._19_._peg_._2404 | -
D-alanine-poly(phosphoribitol) ligase | 45 ATP + 45 D-Alanine + Prenol-45n teichoic acid => 45 PPi + 45 AMP + 90 H+ + Prenol-45n teichoic acid-alanine substituted | cytosol | 6.1.1.13 | (240427_._19_._peg_._242 or 240427_._19_._peg_._357) and 240427_._19_._peg_._243 and 240427_._19_._peg_._244 and 240427_._19_._peg_._245 | -
Poly(glycerol-phosphate) alpha-glucosyltransferase | 45 UDP-glucose + Prenol-45n teichoic acid => 45 UDP + Prenol-45n teichoic acid-glucose substituted | cytosol | 2.4.1.52 | - | -
adenylate kinase (Inorganic triphosphate) | AMP + Triphosphate <=> ADP + PPi | cytosol | - | 240427_._19_._peg_._1916 | -
rxn04133 | H2O + 5-Hydroxyisourate => CO2 + H+ + Allantoin | cytosol | - | - | -
palmitoyl-lipoteichoic acid synthesis (n=24), linked, unsubstituted | 24 CDPglycerol + Diglucosyl-1,2 dipalmitoylglycerol <=> 24 CMP + 24 H+ + Palmitoyllipoteichoic acid (n=24), linked, unsubstituted | cytosol | 2.7.8.12 | 240427_._19_._peg_._2404 | -
palmitoyl-lipoteichoic acid synthesis (n=24), unlinked, D-alanine substituted | 24 ATP + 24 D-Alanine + Palmitoyllipoteichoic acid (n=24), linked, unsubstituted => 24 PPi + 24 AMP + 48 H+ + Palmitoyllipoteichoic acid (n=24), linked, D-alanine substituted | cytosol | - | 240427_._19_._peg_._242 or 240427_._19_._peg_._357 | -
Acetamide amidohydrolase | H2O + Acetamide => NH3 + Acetate | cytosol | 3.5.1.4 | 240427_._19_._peg_._1385 | -
hydrogen peroxide reductase (thioredoxin) | H2O2 + trdrd => 2 H2O + trdox | cytosol | 1.11.1.- | Thioredoxin or Thioredoxin | -
trans-Octodec-2-enoyl-ACP:NAD+ oxidoreductase (A-specific) | NADH + H+ + trans-Octodec-2-enoyl-ACP => NAD + Octodecanoyl-ACP | cytosol | 1.3.1.0 | 240427_._19_._peg_._166 | -
rxn06759 | CMP-N-acetylneuraminate + GM1 <=> CMP + H+ + GD1b | cytosol | 2.4.99.8 | 240427_._19_._peg_._2690 | -
S-Alkyl-L-cysteine S-oxide alkyl-sulfenate-lyase | S-Alkyl-L-cysteine S-oxide <=> Dehydroalanine + Alkyl sulfenate | cytosol | 4.4.1.4 | 240427_._19_._peg_._700 | -
palmitoyl-1-acylglycerol-3-phosphate O-acyltransferase | Palmitoyl-CoA + 1-hexadecanoyl-sn-glycerol 3-phosphate => CoA + 1,2-dihexadecanoyl-sn-glycerol 3-phosphate | cytosol | 2.3.1.51 | 240427_._19_._peg_._2568 | -
2-dehydropantoate formaldehyde-lyase (3-methyl-2-oxobutanoate-forming) | 2-Dehydropantoate <=> Formaldehyde + 3-Methyl-2-oxobutanoate | cytosol | 2.1.2.11, 4.1.2.12 | 240427_._19_._peg_._2824 | -
formaldehyde:NAD+ oxidoreductase (mycothiol-formylating) | NAD + Formaldehyde + Mycothiol <=> NADH + H+ + S-Formylmycothiol | cytosol | 1.2.1.-, 1.2.1.66 | 240427_._19_._peg_._1634 | -
phospho-L-threonine phosphatase (periplasmic) | H2O + L-Threonine phosphate => Phosphate + L-Threonine | cytosol | - | - | -
stearoyl-UDP-glucosyltransferase (monoglucosyl) | UDP-glucose + 1,2-Diacyl-sn-glycerol dioctadecanoyl => UDP + Monoglucosyl-1,2 distearoylglycerol | cytosol | - | - | -
stearoyl-UDP-glucosyltransferase (diglucosyl) | UDP-glucose + Monoglucosyl-1,2 distearoylglycerol => UDP + Diglucosyl-1,2 distearoylglycerol | cytosol | - | - | -
stearoyl-lipoteichoic acid synthesis (n=24), linked, unsubstituted | 24 CDPglycerol + Diglucosyl-1,2 distearoylglycerol <=> 24 CMP + 24 H+ + Stearoyllipoteichoic acid (n=24), linked, unsubstituted | cytosol | 2.7.8.12 | 240427_._19_._peg_._2404 | -
stearoyl-lipoteichoic acid synthesis (n=24), unlinked, D-alanine substituted | 24 ATP + 24 D-Alanine + Stearoyllipoteichoic acid (n=24), linked, unsubstituted => 24 PPi + 24 AMP + 48 H+ + Stearoyllipoteichoic acid (n=24), linked, D-alanine substituted | cytosol | - | 240427_._19_._peg_._242 or 240427_._19_._peg_._357 | -
stearoyl-lipoteichoic acid synthesis (n=24), linked, glucose substituted | 24 UDP-glucose + Stearoyllipoteichoic acid (n=24), linked, unsubstituted => 24 UDP + Stearoyllipoteichoic acid (n=24), linked, glucose substituted | cytosol | 2.4.1.52 | - | -
stearoyl-lipoteichoic acid synthesis (n=24), linked, N-acetylglucosamine substituted | 24 UDP-N-acetylglucosamine + Stearoyllipoteichoic acid (n=24), linked, unsubstituted => 24 UDP + Stearoyllipoteichoic acid (n=24), linked, N-acetyl-D-glucosamine | cytosol | 2.7.8.- | - | -
Adenosine 3',5'-bisphosphate 3'-phosphohydrolase | H2O + Adenosine 3-5-bisphosphate => Phosphate + AMP | cytosol | 3.1.3.7 | - | -
2-octaprenyl-6-methoxyphenol hydroxylase | O2 + 2-Octaprenyl-6-methoxyphenol => H2O + 2-Octaprenyl-6-methoxy-1,4-benzoquinone | cytosol | - | - | -
2-octaprenylphenol hydroxylase | O2 + 2 2-Octaprenylphenol => 2 2-Octaprenyl-6-hydroxyphenol | cytosol | - | - | -
TECA4S | H2O + 30 UDP-glucose + 30 UDP-N-acetyl-D-galactosamine => 30 UDP + 30 H+ + 30 UMP + tcam | cytosol | - | - | -
anteisoheptadecanoyl-UDP-glucosyltransferase (monoglucosyl) | UDP-glucose + 1,2-Dianteisoheptadecanoyl-sn-glycerol => UDP + Monoglucosyl-1,2 dianteisoheptadecanoylglycerol | cytosol | - | - | -
anteisoheptadecanoyl-UDP-glucosyltransferase (diglucosyl) | UDP-glucose + Monoglucosyl-1,2 dianteisoheptadecanoylglycerol => UDP + Diglucosyl-1,2 dianteisoheptadecanoylglycerol | cytosol | - | - | -
anteisoheptadecanoyl-lipoteichoic acid synthesis (n=24), linked, unsubstituted | 24 CDPglycerol + Diglucosyl-1,2 dianteisoheptadecanoylglycerol <=> 24 CMP + 24 H+ + Anteisoheptadecanoyllipoteichoic acid (n=24), linked, unsubstituted | cytosol | 2.7.8.12 | 240427_._19_._peg_._2404 | -
anteisoheptadecanoyl-lipoteichoic acid synthesis (n=24), unlinked, D-alanine substituted | 24 ATP + 24 D-Alanine + Anteisoheptadecanoyllipoteichoic acid (n=24), linked, unsubstituted => 24 PPi + 24 AMP + 48 H+ + Anteisoheptadecanoyllipoteichoic acid (n=24), linked, D-alanine substituted | cytosol | - | 240427_._19_._peg_._242 or 240427_._19_._peg_._357 | -
anteisoheptadecanoyl-lipoteichoic acid synthesis (n=24), linked, N-acetylglucosamine substituted | 24 UDP-N-acetylglucosamine + Anteisoheptadecanoyllipoteichoic acid (n=24), linked, unsubstituted => 24 UDP + Anteisoheptadecanoyllipoteichoic acid (n=24), linked, N-acetyl-D-glucosamine | cytosol | 2.7.8.- | - | -
anteisoheptadecanoyl-lipoteichoic acid synthesis (n=24), linked, glucose substituted | 24 UDP-glucose + Anteisoheptadecanoyllipoteichoic acid (n=24), linked, unsubstituted => 24 UDP + Anteisoheptadecanoyllipoteichoic acid (n=24), linked, glucose substituted | cytosol | 2.4.1.52 | - | -
trans-hexaprenyltranstransferase | Isopentenyldiphosphate + all-trans-Hexaprenyl diphosphate => PPi + H+ + all-trans-Heptaprenyl diphosphate | cytosol | 2.5.1.-, 2.5.1.30 | - | -
rxn12008 | Isopentenyldiphosphate + all-trans-Heptaprenyl diphosphate => PPi + H+ + Farnesylfarnesylgeraniol | cytosol | 2.5.1.- | - | -
isoheptadecanoyl-UDP-glucosyltransferase (monoglucosyl) | UDP-glucose + 1,2-Diisoheptadecanoyl-sn-glycerol => UDP + Monoglucosyl-1,2 diisoheptadecanoylglycerol | cytosol | - | - | -
isoheptadecanoyl-UDP-glucosyltransferase (diglucosyl) | UDP-glucose + Monoglucosyl-1,2 diisoheptadecanoylglycerol => UDP + Diglucosyl-1,2 diisoheptadecanoylglycerol | cytosol | - | - | -
isoheptadecanoyl-lipoteichoic acid synthesis (n=24), linked, unsubstituted | 24 CDPglycerol + Diglucosyl-1,2 diisoheptadecanoylglycerol <=> 24 CMP + 24 H+ + Isoheptadecanoyllipoteichoic acid (n=24), linked, unsubstituted | cytosol | 2.7.8.12 | 240427_._19_._peg_._2404 | -
isoheptadecanoyl-lipoteichoic acid synthesis (n=24), unlinked, D-alanine substituted | 24 ATP + 24 D-Alanine + Isoheptadecanoyllipoteichoic acid (n=24), linked, unsubstituted => 24 PPi + 24 AMP + 48 H+ + Isoheptadecanoyllipoteichoic acid (n=24), linked, D-alanine substituted | cytosol | - | 240427_._19_._peg_._242 or 240427_._19_._peg_._357 | -
isoheptadecanoyl-lipoteichoic acid synthesis (n=24), linked, N-acetylglucosamine substituted | 24 UDP-N-acetylglucosamine + Isoheptadecanoyllipoteichoic acid (n=24), linked, unsubstituted => 24 UDP + Isoheptadecanoyllipoteichoic acid (n=24), linked, N-acetyl-D-glucosamine | cytosol | 2.7.8.- | - | -
isoheptadecanoyl-lipoteichoic acid synthesis (n=24), linked, glucose substituted | 24 UDP-glucose + Isoheptadecanoyllipoteichoic acid (n=24), linked, unsubstituted => 24 UDP + Isoheptadecanoyllipoteichoic acid (n=24), linked, glucose substituted | cytosol | 2.4.1.52 | - | -
cob(II)yrinic acid a,c-diamide reductase | NAD + H+ + 2 Cob(I)yrinate diamide => NADH + 2 Cob(II)yrinate diamide | cytosol | - | - | -
L-Serine hydro-lyase (adding homocysteine) | L-Serine + Homocysteine <=> H2O + Cystathionine | cytosol | 4.2.1.22 | 240427_._19_._peg_._1287 or 240427_._19_._peg_._1287 | -
Cystathionine L-homocysteine-lyase (deaminating) | H2O + Cystathionine => NH3 + Pyruvate + Homocysteine | cytosol | 4.4.1.8 | 240427_._19_._peg_._700 | -
biotin-carboxyl-carrier-protein:carbon-dioxide ligase (ADP-forming) | ATP + H2CO3 + Holo-[carboxylase] <=> ADP + Phosphate + H+ + Carboxybiotin-carboxyl-carrier protein | cytosol | 6.3.4.14 | 240427_._19_._peg_._1272 and 240427_._19_._peg_._2703 and 240427_._19_._peg_._2705 | -
Acetyl-CoA:carbon-dioxide ligase (ADP-forming) | Acetyl-CoA + Carboxybiotin-carboxyl-carrier protein => Malonyl-CoA + Holo-[carboxylase] | cytosol | 6.4.1.2 | 240427_._19_._peg_._2701 and 240427_._19_._peg_._2702 | -
S-Adenosyl-L-methionine:unsaturated-phospholipid methyltransferase (methenylating) | S-Adenosyl-L-methionine + Phospholipid olefinic fatty acid <=> S-Adenosyl-homocysteine + H+ + Phospholipid methylene fatty acid | cytosol | 2.1.1.16 | 240427_._19_._peg_._1675 | -
S-adenosylmethione:2-demthylmenaquinone methyltransferase (menaquinone 7) | S-Adenosyl-homocysteine + H+ + Menaquinone 7 => S-Adenosyl-L-methionine + 2dmmq7 | cytosol | - | - | -
1,4-dihydroxy-2-naphthoate octaprenyltransferase | NADH + CO2 + PPi + H+ + 2dmmq7 => NAD + 1-4-Dihydroxy-2-naphthoate + all-trans-Heptaprenyl diphosphate | cytosol | - | - | -
Cobalt-precorrin-2 C(20)-methyltransferase | S-Adenosyl-homocysteine + Cobalt-precorrin 3 => S-Adenosyl-L-methionine + 2 H+ + Cobalt-precorrin 2 | cytosol | 2.1.1.151 | - | -
precorrin-6Y C5,15-methyltransferase (decarboxylating) | CO2 + 2 S-Adenosyl-homocysteine + H+ + Cobalt-precorrin 8 => 2 S-Adenosyl-L-methionine + Cobalt-precorrin 6B | cytosol | 2.1.1.132 | - | -
precorrin-5 C1-methyltransferase | S-Adenosyl-homocysteine + H+ + Acetaldehyde + Cobalt-precorrin 6 => H2O + S-Adenosyl-L-methionine + Cobalt-precorrin 5 | cytosol | 2.1.1.- | - | -